Cardiolipin Biosynthesis CL(i-13:0/a-25:0/i-14:0/i-24:0) (SMP0056722, PW057640)

Organism: Homo sapiens
Category: Disease

Reactions:
1. NADH + Dihydroxyacetone phosphate + Hydrogen Ion => NAD + Glycerol 3-phosphate; catalyst: Glycerol-3-phosphate dehydrogenase [NAD(+)], cytoplasmic (GPD1)
2. Isotridecanoyl-CoA + Glycerol 3-phosphate => Coenzyme A + LPA(i-13:0/0:0); catalyst: Glycerol-3-phosphate acyltransferase 1, mitochondrial (GPAM)
3. LPA(i-13:0/0:0) + Anteisopentacosanoyl-CoA => Coenzyme A + PA(i-13:0/a-25:0); catalyst: 1-acyl-sn-glycerol-3-phosphate acyltransferase epsilon (AGPAT5)
4. Cytidine triphosphate + PA(i-13:0/a-25:0) => CDP-DG(i-13:0/a-25:0) + Pyrophosphate; catalyst: Phosphatidate cytidylyltransferase 2 (CDS2); EC 2.7.7.41
5. CDP-DG(i-13:0/a-25:0) + Glycerol 3-phosphate => Cytidine monophosphate + PGP(i-13:0/a-25:0); catalyst: CDP-diacylglycerol--glycerol-3-phosphate 3-phosphatidyltransferase, mitochondrial (PGS1); EC 2.7.8.5
6. Water + PGP(i-13:0/a-25:0) => PG(i-13:0/a-25:0) + Phosphate; catalyst: Phosphatidylglycerophosphatase and protein-tyrosine phosphatase 1 (PTPMT1)
7. PG(i-13:0/a-25:0) + CDP-DG(i-14:0/i-24:0) => Cytidine monophosphate + CL(i-13:0/a-25:0/i-14:0/i-24:0); catalyst: Cardiolipin synthase (CRLS1)

Linked pathways:
Glycolysis via Dihydroxyacetone phosphate

Proteins:
Phosphatidate cytidylyltransferase 2 (CDS2, O95674); Cardiolipin synthase (CRLS1, Q9UJA2); CDP-diacylglycerol--glycerol-3-phosphate 3-phosphatidyltransferase, mitochondrial (PGS1, Q32NB8); Glycerol-3-phosphate acyltransferase 1, mitochondrial (GPAM, Q9HCL2); Glycerol-3-phosphate dehydrogenase [NAD(+)], cytoplasmic (GPD1, P21695); Phosphatidylglycerophosphatase and protein-tyrosine phosphatase 1 (PTPMT1, Q8WUK0); 1-acyl-sn-glycerol-3-phosphate acyltransferase epsilon (AGPAT5, Q9NUQ2)

Metabolites:
Anteisopentacosanoyl-CoA; CDP-DG(i-13:0/a-25:0); CDP-DG(i-14:0/i-24:0); CL(i-13:0/a-25:0/i-14:0/i-24:0); Coenzyme A; Cytidine monophosphate; Cytidine triphosphate; Dihydroxyacetone phosphate; Glycerol 3-phosphate; Hydrogen Ion; Isotridecanoyl-CoA; LPA(i-13:0/0:0); NAD; NADH; PA(i-13:0/a-25:0); PG(i-13:0/a-25:0); PGP(i-13:0/a-25:0); Phosphate; Pyrophosphate; Water

Summary:
Cardiolipin (CL) is an important component of the inner mitochondrial membrane where it constitutes about 20% of the total lipid composition. It is essential for the optimal function of numerous enzymes that are involved in mitochondrial energy metabolism. (Wikipedia) Cardiolipin biosynthesis occurs mainly in the mitochondria, but there also exists an alternative synthesis route for CDP-diacylglycerol that takes place in the endoplasmic reticulum. This second route may supplement this pathway. All membrane-localized enzymes are coloured dark green in the image. First, dihydroxyacetone phosphate (or glycerone phosphate) from glycolysis is used by the cytosolic enzyme glycerol-3-phosphate dehydrogenase [NAD(+)] to synthesize sn-glycerol 3-phosphate. Second, the mitochondrial outer membrane enzyme glycerol-3-phosphate acyltransferase esterifies an acyl-group to the sn-1 position of sn-glycerol 3-phosphate to form 1-acyl-sn-glycerol 3-phosphate (lysophosphatidic acid or LPA). Third, the enzyme 1-acyl-sn-glycerol-3-phosphate acyltransferase converts LPA into phosphatidic acid (PA or 1,2-diacyl-sn-glycerol 3-phosphate) by esterifying an acyl-group to the sn-2 position of the glycerol backbone. PA is then transferred to the inner mitochondrial membrane to continue cardiolipin synthesis. Fourth, magnesium-dependent phosphatidate cytidylyltransferase catalyzes the conversion of PA into CDP-diacylglycerol. Fifth, CDP-diacylglycerol--glycerol-3-phosphate 3-phosphatidyltransferase synthesizes phosphatidylglycerophosphate (PGP). Sixth, phosphatidylglycerophosphatase and protein-tyrosine phosphatase dephosphorylates PGP to form phosphatidylglycerol (PG). Last, cardiolipin synthase catalyzes the synthesis of cardiolipin by transferring a phosphatidyl group from a second CDP-diacylglycerol to PG. It requires a divalent metal cation cofactor. Newly synthesized cardiolipins undergo remodeling, a process carried out by the enzyme tafazzin. A mutated tafazzin gene disrupts this post-synthetic remodeling and causes Barth syndrome (BTHS), an X-linked human disease (PMID: 16973164). BTHS patients seem to lack acyl specificity and consequently, many potential cardiolipin species can exist (PMID: 16226238).

References:
PMID 16678169, PMID 21173190, PMID 22409430, PMID 18238778, PMID 16460752, PMID 24549054, PMID 7772607, PMID 14702039, PMID 17974005